Zeatin biosynthesis in Phytoplasma australiense
Subsystem of Path2Models BMID000000140963, a genome-scale metabolic model of Phytoplasma australiense. It holds 1 reaction and 1 gene.
The model assigns no subsystems; reactions are grouped by the KEGG pathway of their KEGG reaction, so a group may be only a fragment of its pathway. Arrows are two-way because the pipeline did not curate directions.

1. delta2-isopentenyl-diphosphate:tRNA isopentenyltransferase (MNXR59223_i), EC 2.5.1.75, 2.5.1.8
   Dimethylallyl diphosphate + polynucleotide ⇌ diphosphate(3-) + tRNA containing 6-isopentenyladenosine  (intracellular)
   Genes: PAa_0638